# Cardiolipin Biosynthesis CL(i-12:0/a-17:0/i-18:0/a-25:0) (SMP0050312, PW051220)

Organism: Homo sapiens
Category: Disease

## Summary
Cardiolipin (CL) is an important component of the inner mitochondrial membrane where it constitutes about 20% of the total lipid composition. It is essential for the optimal function of numerous enzymes that are involved in mitochondrial energy metabolism. (Wikipedia) Cardiolipin biosynthesis occurs mainly in the mitochondria, but there also exists an alternative synthesis route for CDP-diacylglycerol that takes place in the endoplasmic reticulum. This second route may supplement this pathway. All membrane-localized enzymes are coloured dark green in the image. First, dihydroxyacetone phosphate (or glycerone phosphate) from glycolysis is used by the cytosolic enzyme glycerol-3-phosphate dehydrogenase [NAD(+)] to synthesize sn-glycerol 3-phosphate. Second, the mitochondrial outer membrane enzyme glycerol-3-phosphate acyltransferase esterifies an acyl-group to the sn-1 position of sn-glycerol 3-phosphate to form 1-acyl-sn-glycerol 3-phosphate (lysophosphatidic acid or LPA). Third, the enzyme 1-acyl-sn-glycerol-3-phosphate acyltransferase converts LPA into phosphatidic acid (PA or 1,2-diacyl-sn-glycerol 3-phosphate) by esterifying an acyl-group to the sn-2 position of the glycerol backbone. PA is then transferred to the inner mitochondrial membrane to continue cardiolipin synthesis. Fourth, magnesium-dependent phosphatidate cytidylyltransferase catalyzes the conversion of PA into CDP-diacylglycerol. Fifth, CDP-diacylglycerol--glycerol-3-phosphate 3-phosphatidyltransferase synthesizes phosphatidylglycerophosphate (PGP). Sixth, phosphatidylglycerophosphatase and protein-tyrosine phosphatase dephosphorylates PGP to form phosphatidylglycerol (PG). Last, cardiolipin synthase catalyzes the synthesis of cardiolipin by transferring a phosphatidyl group from a second CDP-diacylglycerol to PG. It requires a divalent metal cation cofactor. Newly synthesized cardiolipins undergo remodeling, a process carried out by the enzyme tafazzin. A mutated tafazzin gene disrupts this post-synthetic remodeling and causes Barth syndrome (BTHS), an X-linked human disease (PMID: 16973164). BTHS patients seem to lack acyl specificity and consequently, many potential cardiolipin species can exist (PMID: 16226238).

## Proteins
Phosphatidate cytidylyltransferase 2 (CDS2, O95674); Cardiolipin synthase (CRLS1, Q9UJA2); CDP-diacylglycerol--glycerol-3-phosphate 3-phosphatidyltransferase, mitochondrial (PGS1, Q32NB8); Glycerol-3-phosphate acyltransferase 1, mitochondrial (GPAM, Q9HCL2); Glycerol-3-phosphate dehydrogenase [NAD(+)], cytoplasmic (GPD1, P21695); Phosphatidylglycerophosphatase and protein-tyrosine phosphatase 1 (PTPMT1, Q8WUK0); 1-acyl-sn-glycerol-3-phosphate acyltransferase epsilon (AGPAT5, Q9NUQ2)

## Metabolites
Anteisoheptadecanoyl-CoA; CDP-DG(i-12:0/a-17:0); CDP-DG(i-18:0/a-25:0); CL(i-12:0/a-17:0/i-18:0/a-25:0); Coenzyme A; Cytidine monophosphate; Cytidine triphosphate; Dihydroxyacetone phosphate; Glycerol 3-phosphate; Hydrogen Ion; Isododecanoyl-CoA; LPA(i-12:0/0:0); NAD; NADH; PA(i-12:0/a-17:0); PG(i-12:0/a-17:0); PGP(i-12:0/a-17:0); Phosphate; Pyrophosphate; Water

## Steps
1. NADH + Dihydroxyacetone phosphate + Hydrogen Ion => NAD + Glycerol 3-phosphate; catalyst: Glycerol-3-phosphate dehydrogenase [NAD(+)], cytoplasmic (GPD1)
2. Isododecanoyl-CoA + Glycerol 3-phosphate => Coenzyme A + LPA(i-12:0/0:0); catalyst: Glycerol-3-phosphate acyltransferase 1, mitochondrial (GPAM)
3. LPA(i-12:0/0:0) + Anteisoheptadecanoyl-CoA => Coenzyme A + PA(i-12:0/a-17:0); catalyst: 1-acyl-sn-glycerol-3-phosphate acyltransferase epsilon (AGPAT5)
4. Cytidine triphosphate + PA(i-12:0/a-17:0) => CDP-DG(i-12:0/a-17:0) + Pyrophosphate; catalyst: Phosphatidate cytidylyltransferase 2 (CDS2); EC 2.7.7.41
5. CDP-DG(i-12:0/a-17:0) + Glycerol 3-phosphate => Cytidine monophosphate + PGP(i-12:0/a-17:0); catalyst: CDP-diacylglycerol--glycerol-3-phosphate 3-phosphatidyltransferase, mitochondrial (PGS1); EC 2.7.8.5
6. Water + PGP(i-12:0/a-17:0) => Phosphate + PG(i-12:0/a-17:0); catalyst: Phosphatidylglycerophosphatase and protein-tyrosine phosphatase 1 (PTPMT1)
7. CDP-DG(i-18:0/a-25:0) + PG(i-12:0/a-17:0) => Cytidine monophosphate + CL(i-12:0/a-17:0/i-18:0/a-25:0); catalyst: Cardiolipin synthase (CRLS1)

## Linked pathways
Glycolysis via Dihydroxyacetone phosphate

## References
PMID 16678169, PMID 21173190, PMID 22409430, PMID 18238778, PMID 16460752, PMID 24549054, PMID 7772607, PMID 14702039, PMID 17974005